One subsystem of 2016_01_18_meoh_models (marichards/methanococcus), a genome-scale metabolic model of an organism or community that the file does not name: 4 reactions and 4 genes.

1. 5'-Methylthioadenosine:orthophosphate, EC 2.4.2.28
   H+ + Phosphate + 5-Methylthioadenosine ⇌ Adenine + methylthioribose-1-phosphate  (cytosol)
   Genes: mmp0185

2. 5-Methylthio-5-deoxy-D-ribose-1-phosphate ketol-isomerase, EC 5.3.1.23
   methylthioribose-1-phosphate ⇌ methylthioribulose-1-phosphate  (cytosol)
   Genes: mmp1618

3. S-Methyl-5-thio-D-ribulose-1-phosphate hydro-lyase, EC 4.2.1.109
   methylthioribulose-1-phosphate → H2O + 2,3-diketo5-methylthio-1-phosphopentane  (cytosol)
   Genes: mmp1187

4. 2-keto-4-methylthiobutyrate transamination, EC 2.6.1.5, 2.6.1.57
   L-Glutamate + 4-methylthio 2-oxobutyrate → L-Methionine + 2-Oxoglutarate  (cytosol)
   Genes: mmp1527

Subsystem: Methionine Salvage